hypotaurine degradation in an organism or community that the file does not name
Subsystem of GCA_013393365.1 (dienerlab/2026_strain_course), a genome-scale metabolic model of an organism or community that the file does not name. It holds 24 reactions and 2 genes.

- H2O + NADP + 2,5-Dioxopentanoate ⇌ 2 H+ + NADPH + 2-Oxoglutarate in the cytosol. 2,5-dioxopentanoate:NADP+ 5-oxidoreductase (EC 1.2.1.3), encoded by AP022321_1_1345.
- H2O + NAD + Acetaldehyde → 2 H+ + NADH + Acetate in the cytosol. Acetaldehyde:NAD+ oxidoreductase (EC 1.2.1.3), encoded by AP022321_1_1345.
- 2 H+ + NADH + beta-Alanine ⇌ H2O + NAD + 3-Aminopropanal in the cytosol. 3-aminopropanal:NAD+ oxidoreductase (EC 1.2.1.3), encoded by AP022321_1_1345.
- H2O + NAD + D-Glyceraldehyde → 2 H+ + NADH + Glycerate in the cytosol. D-Glyceraldehyde:NAD+ oxidoreductase (EC 1.2.1.3), encoded by AP022321_1_1345.
- H2O + NADP + 4-Aminobutanal → 2 H+ + NADPH + GABA in the cytosol. 4-Aminobutyraldehyde:NAD+ oxidoreductase (EC 1.2.1.3), encoded by AP022321_1_1345.
- H2O + NAD + 4-Aminobutanal → 2 H+ + NADH + GABA in the cytosol. 4-aminobutanal:NAD+ 1-oxidoreductase (EC 1.2.1.3), encoded by AP022321_1_1345.
- H2O + NAD + Indoleacetaldehyde ⇌ 2 H+ + NADH + Indoleacetate in the cytosol. Indole-3-acetaldehyde:NAD+ oxidoreductase (EC 1.2.1.3), encoded by AP022321_1_1345.
- H2O + NAD + 2-Propyn-1-al ⇌ 2 H+ + NADH + Propynoate in the cytosol. 2-Propyn-1-al:NAD+ oxidoreductase (EC 1.2.1.3), encoded by AP022321_1_1345.
- 2 H2O + NAD + Glucurone → 3 H+ + NADH + D-Glucarate in the cytosol. D-Glucuronolactone:NAD+ oxidoreductase (EC 1.2.1.3), encoded by AP022321_1_1345.
- H2O + NAD + 4-Trimethylammoniobutanal ⇌ 2 H+ + NADH + gamma-butyrobetaine in the cytosol. 4-Trimethylammoniobutanal:NAD+ 1-oxidoreductase (EC 1.2.1.3), encoded by AP022321_1_1345.
- H2O + NAD + Protocatechuatealdehyde ⇌ 2 H+ + NADH + Homoprotocatechuate in the cytosol. 3,4-Dihydroxyphenylacetaldehyde:NAD+ oxidoreductase (EC 1.2.1.3), encoded by AP022321_1_1345.
- H2O + NAD + 3-Oxo-2-methylpropanoate ⇌ 2 H+ + NADH + Methylmalonate in the cytosol. (S)-Methylmalonate semialdehyde:NAD+ oxidoreductase (EC 1.2.1.3), encoded by AP022321_1_1345.
- H2O + NAD + Imidazole acetaldehyde ⇌ 2 H+ + NADH + 4-Imidazoleacetate in the cytosol. Imidazole acetaldehyde:NAD+ oxidoreductase (EC 1.2.1.3), encoded by AP022321_1_1345.
- H2O + NAD + 3alpha,7alpha-Dihydroxy-5beta-cholestan-26-al ⇌ 2 H+ + NADH + 3alpha,7alpha-Dihydroxy-5beta-cholestanate in the cytosol. 3alpha,7alpha-Dihydroxy-5beta-cholestan-26-al:NAD+ oxidoreductase (EC 1.2.1.3), encoded by AP022321_1_1345.
- H2O + NAD + 3,4-Dihydroxymandelaldehyde ⇌ 2 H+ + NADH + Dihydroxymandelic acid in the cytosol. 3,4-Dihydroxymandelaldehyde:NAD+ oxidoreductase (EC 1.2.1.3), encoded by AP022321_1_1345.
- H2O + NAD + 3-Methoxy-4-hydroxyphenylglycolaldehyde ⇌ 2 H+ + NADH + Vanillylmandelic acid in the cytosol. 3-Methoxy-4-hydroxyphenylglycolaldehyde:NAD+ oxidoreductase (EC 1.2.1.3), encoded by AP022321_1_1345.
- H2O + NAD + 5-Hydroxyindoleacetaldehyde ⇌ 2 H+ + NADH + 5-Hydroxyindoleacetate in the cytosol. 5-Hydroxyindoleacetaldehyde:NAD+ oxidoreductase (EC 1.2.1.3), encoded by AP022321_1_1345.
- H2O + NAD + N4-Acetylaminobutanal ⇌ 2 H+ + NADH + 4-Acetamidobutanoate in the cytosol. N4-Acetylaminobutanal:NAD+ oxidoreductase (EC 1.2.1.3), encoded by AP022321_1_1345.
- H2O + NAD + 2-Chloroethanal ⇌ 2 H+ + NADH + Chloroacetic acid in the cytosol. Chloroacetaldehyde:NAD+ oxidoreductase (EC 1.2.1.3), encoded by AP022321_1_1345.
- Pyruvate + Taurine ⇌ L-Alanine + Sulfoacetaldehyde in the cytosol. taurine:pyruvate aminotransferase (EC 2.6.1.77), encoded by AP022321_1_221.
- H2O + NAD + Perillaldehyde ⇌ 2 H+ + NADH + Perillic acid in the cytosol. Aldehyde:NAD+ oxidoreductase (EC 1.2.1.3), encoded by AP022321_1_1345.
- H2O + NAD + octanal ⇌ 2 H+ + NADH + octanoate in the cytosol. 1-octanal dehydrogenase (NAD+) (EC 1.2.1.3), encoded by AP022321_1_1345.
- H2O + NAD + 1-Octanal ⇌ 2 H+ + NADH + octanoate in the cytosol. fatty aldehyde dehydrogenase (EC 1.2.1.3), encoded by AP022321_1_1345.
- H2O + NAD + 3-Butyn-1-al ⇌ 2 H+ + NADH + 3-Butynoate in the cytosol. 3-Butyn-1-al:NAD+ oxidoreductase (EC 1.2.1.3), encoded by AP022321_1_1345.